Metabolic pathways - Haloplanus rubicundus CBA1113 (part 1 of 5)
KEGG pathway haj01100
Organism: Haloplanus rubicundus CBA1113 (Prokaryotes > Archaea > Methanobacteriota > Haloplanus)
Derived from the reference map by orthology, which does not show that the pathway is active here.
Class: Pathway map

[Citrate cycle (TCA cycle, Krebs cycle) (module M00009, complete in this genome)]
1. Acetyl-CoA + Oxaloacetate <=> Citrate. Citrate + CoA <=> Acetyl-CoA + H2O + Oxaloacetate (R00351, EC 2.3.3.1, 2.3.3.5). Catalysed by citrate synthase: DU500_06685.
2. Citrate <=> Isocitrate. Citrate <=> cis-Aconitate + H2O (R01325, EC 4.2.1.3). Catalysed by aconitate hydratase: DU500_04570, DU500_04630. Then: Isocitrate <=> cis-Aconitate + H2O (R01900, EC 4.2.1.3). Catalysed by aconitate hydratase: DU500_04570, DU500_04630. Alternatively: Citrate <=> Isocitrate (R01324, EC 4.2.1.3). Catalysed by aconitate hydratase: DU500_04570, DU500_04630.
3. Isocitrate <=> 2-Oxoglutarate. Isocitrate + NADP+ <=> Oxalosuccinate + NADPH + H+ (R01899, EC 1.1.1.42). Catalysed by isocitrate dehydrogenase: icd (DU500_01050). Then: Oxalosuccinate <=> 2-Oxoglutarate + CO2 (R00268, EC 1.1.1.42). Catalysed by isocitrate dehydrogenase: icd. Alternatively: Isocitrate + NADP+ <=> 2-Oxoglutarate + CO2 + NADPH + H+ (R00267, EC 1.1.1.42). Catalysed by isocitrate dehydrogenase: icd.
4. 2-Oxoglutarate + Enzyme N6-(lipoyl)lysine => [Dihydrolipoyllysine-residue succinyltransferase] S-succinyldihydrolipoyllysine. Reaction R00621 then R03316 or R01700. No gene is listed for this step.
5. [Dihydrolipoyllysine-residue succinyltransferase] S-succinyldihydrolipoyllysine => Succinyl-CoA + Enzyme N6-(dihydrolipoyl)lysine. Reaction R02570. No gene is listed for this step.
6. Enzyme N6-(dihydrolipoyl)lysine <=> Enzyme N6-(lipoyl)lysine. Enzyme N6-(dihydrolipoyl)lysine + NAD+ <=> Enzyme N6-(lipoyl)lysine + NADH + H+ (R07618, EC 1.8.1.4). Catalysed by dihydrolipoyl dehydrogenase: lpdA (DU500_02415).
Alternative to steps 4-5: 2-Oxoglutarate <=> Succinyl-CoA. 2 Reduced ferredoxin + Succinyl-CoA + CO2 + 2 H+ <=> 2 Oxidized ferredoxin + 2-Oxoglutarate + CoA (R01197, EC 1.2.7.11, 1.2.7.3). Catalysed by 2-oxoglutarate/2-oxoacid ferredoxin oxidoreductase subunit alpha: DU500_09840; 2-oxoglutarate/2-oxoacid ferredoxin oxidoreductase subunit beta: DU500_09835.
7. Succinyl-CoA <=> Succinate. ATP + Succinate + CoA <=> ADP + Orthophosphate + Succinyl-CoA (R00405, EC 6.2.1.5). Catalysed by succinyl-CoA synthetase alpha subunit: DU500_13420; succinyl-CoA synthetase beta subunit: DU500_13425.
8. Succinate <=> Fumarate. Quinone + Succinate <=> Hydroquinone + Fumarate (R02164, EC 1.3.5.1). Catalysed by succinate dehydrogenase flavoprotein subunit: DU500_05885, DU500_16425; succinate dehydrogenase iron-sulfur subunit: DU500_16420; succinate dehydrogenase cytochrome b subunit: sdhC (DU500_16410); succinate dehydrogenase membrane anchor subunit: DU500_16415.
9. Fumarate <=> (S)-Malate. (S)-Malate <=> Fumarate + H2O (R01082, EC 4.2.1.2). Catalysed by fumarate hydratase, class II: DU500_15630.
10. (S)-Malate <=> Oxaloacetate. (S)-Malate + NAD+ <=> Oxaloacetate + NADH + H+ (R00342, EC 1.1.1.37). Catalysed by malate dehydrogenase: DU500_02885.

[Valine/isoleucine biosynthesis, pyruvate => valine / 2-oxobutanoate => isoleucine (module M00019, complete in this genome)]
1. Pyruvate <=> (S)-2-Acetolactate. (S)-2-Acetolactate + CO2 <=> 2 Pyruvate (R00226, EC 2.2.1.6). Catalysed by acetolactate synthase I/II/III large subunit: DU500_01500, DU500_05310, ilvB (DU500_06035), ilvB (DU500_13665); acetolactate synthase I/III small subunit: DU500_13660.
2. (S)-2-Acetolactate <=> 3-Hydroxy-3-methyl-2-oxobutanoic acid (R05071, EC 1.1.1.86). Catalysed by ketol-acid reductoisomerase: DU500_13655.
3. 3-Hydroxy-3-methyl-2-oxobutanoic acid => (R)-2,3-Dihydroxy-3-methylbutanoate. (R)-2,3-Dihydroxy-3-methylbutanoate + NADP+ <=> 3-Hydroxy-3-methyl-2-oxobutanoic acid + NADPH + H+ (R04440, EC 1.1.1.86). Catalysed by ketol-acid reductoisomerase: DU500_13655.
Alternative to steps 2-3: (S)-2-Acetolactate => (R)-2,3-Dihydroxy-3-methylbutanoate. (R)-2,3-Dihydroxy-3-methylbutanoate + NADP+ <=> (S)-2-Acetolactate + NADPH + H+ (R04439, EC 1.1.1.86). Catalysed by ketol-acid reductoisomerase: DU500_13655.
4. (R)-2,3-Dihydroxy-3-methylbutanoate <=> 3-Methyl-2-oxobutanoic acid. (R)-2,3-Dihydroxy-3-methylbutanoate <=> 3-Methyl-2-oxobutanoic acid + H2O (R04441, EC 4.2.1.9). Catalysed by dihydroxy-acid dehydratase: ilvD (DU500_16850).
5. 3-Methyl-2-oxobutanoic acid <=> L-Valine. L-Valine + 2-Oxoglutarate <=> 3-Methyl-2-oxobutanoic acid + L-Glutamate (R01214, EC 2.6.1.42). Catalysed by branched-chain amino acid aminotransferase: DU500_05355, DU500_09680, DU500_16970.
6. New starting compound: 2-Oxobutanoate <=> (S)-2-Aceto-2-hydroxybutanoate. Pyruvate + 2-Oxobutanoate <=> (S)-2-Aceto-2-hydroxybutanoate + CO2 (R08648, EC 2.2.1.6). Catalysed by acetolactate synthase I/II/III large subunit: DU500_01500, DU500_05310, ilvB; acetolactate synthase I/III small subunit: DU500_13660.
7. (S)-2-Aceto-2-hydroxybutanoate <=> (R)-3-Hydroxy-3-methyl-2-oxopentanoate (R05069, EC 1.1.1.86). Catalysed by ketol-acid reductoisomerase: DU500_13655.
8. (R)-3-Hydroxy-3-methyl-2-oxopentanoate => (R)-2,3-Dihydroxy-3-methylpentanoate. (R)-2,3-Dihydroxy-3-methylpentanoate + NADP+ <=> (R)-3-Hydroxy-3-methyl-2-oxopentanoate + NADPH + H+ (R05068, EC 1.1.1.86). Catalysed by ketol-acid reductoisomerase: DU500_13655.
9. (R)-2,3-Dihydroxy-3-methylpentanoate <=> (S)-3-Methyl-2-oxopentanoic acid. (R)-2,3-Dihydroxy-3-methylpentanoate <=> (S)-3-Methyl-2-oxopentanoic acid + H2O (R05070, EC 4.2.1.9). Catalysed by dihydroxy-acid dehydratase: ilvD.
10. (S)-3-Methyl-2-oxopentanoic acid <=> L-Isoleucine. L-Isoleucine + 2-Oxoglutarate <=> (S)-3-Methyl-2-oxopentanoic acid + L-Glutamate (R02199, EC 2.6.1.42). Catalysed by branched-chain amino acid aminotransferase: DU500_05355, DU500_09680, DU500_16970.

[De novo purine biosynthesis, PRPP + glutamine => IMP (module M00048, complete in this genome)]
1. 5-Phospho-alpha-D-ribose 1-diphosphate + L-Glutamine <=> 5-Phosphoribosylamine. 5-Phosphoribosylamine + Diphosphate + L-Glutamate <=> L-Glutamine + 5-Phospho-alpha-D-ribose 1-diphosphate + H2O (R01072, EC 2.4.2.14). Catalysed by amidophosphoribosyltransferase: purF (DU500_14200).
2. 5-Phosphoribosylamine <=> 5'-Phosphoribosylglycinamide. ATP + 5-Phosphoribosylamine + Glycine <=> ADP + Orthophosphate + 5'-Phosphoribosylglycinamide (R04144, EC 6.3.4.13). Catalysed by phosphoribosylamine---glycine ligase: DU500_10380, purD (DU500_15485).
3. 5'-Phosphoribosylglycinamide <=> 5'-Phosphoribosyl-N-formylglycinamide. 10-Formyltetrahydrofolate + 5'-Phosphoribosylglycinamide <=> Tetrahydrofolate + 5'-Phosphoribosyl-N-formylglycinamide (R04325, EC 2.1.2.2). Catalysed by phosphoribosylglycinamide/phosphoribosylaminoimidazolecarboxamide formyltransferase: DU500_11770.
4. 5'-Phosphoribosyl-N-formylglycinamide <=> 2-(Formamido)-N1-(5'-phosphoribosyl)acetamidine. ATP + 5'-Phosphoribosyl-N-formylglycinamide + L-Glutamine + H2O <=> ADP + Orthophosphate + 2-(Formamido)-N1-(5'-phosphoribosyl)acetamidine + L-Glutamate (R04463, EC 6.3.5.3). Catalysed by phosphoribosylformylglycinamidine synthase subunit PurS: purS (DU500_05135); phosphoribosylformylglycinamidine synthase subunit PurQ / glutaminase: purQ (DU500_05130); phosphoribosylformylglycinamidine synthase subunit PurL: purL (DU500_12000).
5. 2-(Formamido)-N1-(5'-phosphoribosyl)acetamidine <=> Aminoimidazole ribotide. ATP + 2-(Formamido)-N1-(5'-phosphoribosyl)acetamidine <=> ADP + Orthophosphate + Aminoimidazole ribotide (R04208, EC 6.3.3.1). Catalysed by phosphoribosylformylglycinamidine cyclo-ligase: DU500_15215.
6. Aminoimidazole ribotide <=> 5-Carboxyamino-1-(5-phospho-D-ribosyl)imidazole. ATP + Aminoimidazole ribotide + HCO3- <=> ADP + Orthophosphate + 5-Carboxyamino-1-(5-phospho-D-ribosyl)imidazole (R07404, EC 6.3.4.18). Catalysed by 5-(carboxyamino)imidazole ribonucleotide synthase: DU500_11755.
7. 5-Carboxyamino-1-(5-phospho-D-ribosyl)imidazole <=> 1-(5-Phospho-D-ribosyl)-5-amino-4-imidazolecarboxylate (R07405, EC 5.4.99.18). Catalysed by 5-(carboxyamino)imidazole ribonucleotide mutase: purE (DU500_11750).
8. 1-(5-Phospho-D-ribosyl)-5-amino-4-imidazolecarboxylate <=> 1-(5'-Phosphoribosyl)-5-amino-4-(N-succinocarboxamide)-imidazole. ATP + 1-(5-Phospho-D-ribosyl)-5-amino-4-imidazolecarboxylate + L-Aspartate <=> ADP + Orthophosphate + 1-(5'-Phosphoribosyl)-5-amino-4-(N-succinocarboxamide)-imidazole (R04591, EC 6.3.2.6). Catalysed by phosphoribosylaminoimidazole-succinocarboxamide synthase: DU500_05140.
9. 1-(5'-Phosphoribosyl)-5-amino-4-(N-succinocarboxamide)-imidazole <=> 1-(5'-Phosphoribosyl)-5-amino-4-imidazolecarboxamide. 1-(5'-Phosphoribosyl)-5-amino-4-(N-succinocarboxamide)-imidazole <=> Fumarate + 1-(5'-Phosphoribosyl)-5-amino-4-imidazolecarboxamide (R04559, EC 4.3.2.2). Catalysed by adenylosuccinate lyase: DU500_11775.
10. 1-(5'-Phosphoribosyl)-5-amino-4-imidazolecarboxamide <=> 1-(5'-Phosphoribosyl)-5-formamido-4-imidazolecarboxamide. 10-Formyltetrahydrofolate + 1-(5'-Phosphoribosyl)-5-amino-4-imidazolecarboxamide <=> Tetrahydrofolate + 1-(5'-Phosphoribosyl)-5-formamido-4-imidazolecarboxamide (R04560, EC 2.1.2.3). Catalysed by phosphoribosylglycinamide/phosphoribosylaminoimidazolecarboxamide formyltransferase: DU500_11770.
11. 1-(5'-Phosphoribosyl)-5-formamido-4-imidazolecarboxamide <=> IMP. IMP + H2O <=> 1-(5'-Phosphoribosyl)-5-formamido-4-imidazolecarboxamide (R01127, EC 3.5.4.10). Catalysed by IMP cyclohydrolase: DU500_03315.

[Deoxyribonucleotide biosynthesis, ADP/GDP/CDP/UDP => dATP/dGTP/dCTP/dUTP (module M00053, complete in this genome)]
1. ADP <=> dADP. dADP + Thioredoxin disulfide + H2O <=> Thioredoxin + ADP (R02017, EC 1.17.4.1). Catalysed by ribonucleoside-diphosphate reductase alpha chain: DU500_05650, DU500_08020, DU500_15120; ribonucleoside-diphosphate reductase beta chain: DU500_05645.
2. dADP <=> dATP. ATP + dADP <=> ADP + dATP (R01137, EC 2.7.4.6). Catalysed by nucleoside-diphosphate kinase: DU500_10160.
3. New starting compound: GDP <=> dGDP. dGDP + Thioredoxin disulfide + H2O <=> GDP + Thioredoxin (R02019, EC 1.17.4.1). Catalysed by ribonucleoside-diphosphate reductase alpha chain: DU500_05650, DU500_08020, DU500_15120; ribonucleoside-diphosphate reductase beta chain: DU500_05645.
4. dGDP <=> dGTP. ATP + dGDP <=> ADP + dGTP (R01857, EC 2.7.4.6). Catalysed by nucleoside-diphosphate kinase: DU500_10160.
5. New starting compound: CDP <=> dCDP. dCDP + Thioredoxin disulfide + H2O <=> Thioredoxin + CDP (R02024, EC 1.17.4.1). Catalysed by ribonucleoside-diphosphate reductase alpha chain: DU500_05650, DU500_08020, DU500_15120; ribonucleoside-diphosphate reductase beta chain: DU500_05645.
6. dCDP <=> dCTP. ATP + dCDP <=> ADP + dCTP (R02326, EC 2.7.4.6). Catalysed by nucleoside-diphosphate kinase: DU500_10160.
7. New starting compound: UDP <=> dUDP. dUDP + Thioredoxin disulfide + H2O <=> Thioredoxin + UDP (R02018, EC 1.17.4.1). Catalysed by ribonucleoside-diphosphate reductase alpha chain: DU500_05650, DU500_08020, DU500_15120; ribonucleoside-diphosphate reductase beta chain: DU500_05645.
8. dUDP <=> dUTP. ATP + dUDP <=> ADP + dUTP (R02331, EC 2.7.4.6). Catalysed by nucleoside-diphosphate kinase: DU500_10160.

[Coenzyme A biosynthesis, archaea, 2-oxoisovalerate => 4-phosphopantoate => CoA (module M00914, complete in this genome)]
1. 3-Methyl-2-oxobutanoic acid <=> 2-Dehydropantoate. 5,10-Methylenetetrahydrofolate + 3-Methyl-2-oxobutanoic acid + H2O <=> Tetrahydrofolate + 2-Dehydropantoate (R01226, EC 2.1.2.11). Catalysed by 3-methyl-2-oxobutanoate hydroxymethyltransferase: panB (DU500_10580).
2. 2-Dehydropantoate <=> (R)-Pantoate. (R)-Pantoate + NADP+ <=> 2-Dehydropantoate + NADPH + H+ (R02472, EC 1.1.1.169). Catalysed by 2-dehydropantoate 2-reductase: DU500_00550, DU500_10585.
3. (R)-Pantoate <=> (R)-4-Phosphopantoate. ATP + (R)-Pantoate <=> ADP + (R)-4-Phosphopantoate (R09378, EC 2.7.1.169). Catalysed by pantoate kinase: DU500_07090.
4. (R)-4-Phosphopantoate <=> D-4'-Phosphopantothenate. ATP + (R)-4-Phosphopantoate + beta-Alanine <=> AMP + Diphosphate + D-4'-Phosphopantothenate (R09379, EC 6.3.2.36). Catalysed by 4-phosphopantoate---beta-alanine ligase: DU500_07095.
5. D-4'-Phosphopantothenate <=> (R)-4'-Phosphopantothenoyl-L-cysteine. CTP + D-4'-Phosphopantothenate + L-Cysteine <=> CMP + Diphosphate + (R)-4'-Phosphopantothenoyl-L-cysteine (R04231, EC 6.3.2.5). Catalysed by phosphopantothenoylcysteine decarboxylase / phosphopantothenate---cysteine ligase: coaBC (DU500_11905).
6. (R)-4'-Phosphopantothenoyl-L-cysteine <=> Pantetheine 4'-phosphate. (R)-4'-Phosphopantothenoyl-L-cysteine <=> Pantetheine 4'-phosphate + CO2 (R03269, EC 4.1.1.36). Catalysed by phosphopantothenoylcysteine decarboxylase / phosphopantothenate---cysteine ligase: coaBC.
7. Pantetheine 4'-phosphate <=> Dephospho-CoA. ATP + Pantetheine 4'-phosphate <=> Diphosphate + Dephospho-CoA (R03035, EC 2.7.7.3). Catalysed by pantetheine-phosphate adenylyltransferase: DU500_11390, DU500_14675.
8. Dephospho-CoA <=> CoA. GTP + Dephospho-CoA <=> GDP + CoA (R12608, EC 2.7.1.237). Catalysed by GTP-dependent dephospho-CoA kinase: DU500_03940.

[Glycolysis, core module involving three-carbon compounds (module M00002, complete in this genome)]
1. Glycerone phosphate <=> D-Glyceraldehyde 3-phosphate. D-Glyceraldehyde 3-phosphate <=> Glycerone phosphate (R01015, EC 5.3.1.1). Catalysed by triosephosphate isomerase (TIM): tpiA (DU500_09305).
2. D-Glyceraldehyde 3-phosphate <=> 3-Phospho-D-glyceroyl phosphate. D-Glyceraldehyde 3-phosphate + Orthophosphate + NAD+ <=> 3-Phospho-D-glyceroyl phosphate + NADH + H+ (R01061, EC 1.2.1.59). Catalysed by glyceraldehyde-3-phosphate dehydrogenase (NAD(P)+) (phosphorylating): DU500_01365, DU500_03125. Alternatively: D-Glyceraldehyde 3-phosphate + Orthophosphate + NADP+ <=> 3-Phospho-D-glyceroyl phosphate + NADPH + H+ (R01063, EC 1.2.1.59). Catalysed by glyceraldehyde-3-phosphate dehydrogenase (NAD(P)+) (phosphorylating): DU500_01365, DU500_03125.
3. 3-Phospho-D-glyceroyl phosphate <=> 3-Phospho-D-glycerate. ATP + 3-Phospho-D-glycerate <=> ADP + 3-Phospho-D-glyceroyl phosphate (R01512, EC 2.7.2.3). Catalysed by phosphoglycerate kinase: DU500_01375.
4. 3-Phospho-D-glycerate <=> 2-Phospho-D-glycerate. 2-Phospho-D-glycerate <=> 3-Phospho-D-glycerate (R01518, EC 5.4.2.11, 5.4.2.12). Catalysed by 2,3-bisphosphoglycerate-independent phosphoglycerate mutase: DU500_16375; 2,3-bisphosphoglycerate-dependent phosphoglycerate mutase: DU500_02640.
5. 2-Phospho-D-glycerate <=> Phosphoenolpyruvate. 2-Phospho-D-glycerate <=> Phosphoenolpyruvate + H2O (R00658, EC 4.2.1.11). Catalysed by enolase 1/2/3: DU500_02615, DU500_06555, DU500_13255.
6. Phosphoenolpyruvate <=> Pyruvate. ATP + Pyruvate <=> ADP + Phosphoenolpyruvate (R00200, EC 2.7.1.40). Catalysed by pyruvate kinase: pyk (DU500_07120).

[C5 isoprenoid biosynthesis, mevalonate pathway, archaea (module M00849, complete in this genome)]
1. Acetyl-CoA <=> Acetoacetyl-CoA. 2 Acetyl-CoA <=> CoA + Acetoacetyl-CoA (R00238, EC 2.3.1.9). Catalysed by acetyl-CoA C-acetyltransferase: DU500_01275, DU500_08005, DU500_09415, DU500_10415.
2. Acetoacetyl-CoA + Acetyl-CoA <=> (S)-3-Hydroxy-3-methylglutaryl-CoA. (S)-3-Hydroxy-3-methylglutaryl-CoA + CoA <=> Acetyl-CoA + H2O + Acetoacetyl-CoA (R01978, EC 2.3.3.10). Catalysed by hydroxymethylglutaryl-CoA synthase: DU500_16255.
3. (S)-3-Hydroxy-3-methylglutaryl-CoA <=> (R)-Mevalonate. (R)-Mevalonate + CoA + 2 NADP+ <=> (S)-3-Hydroxy-3-methylglutaryl-CoA + 2 NADPH + 2 H+ (R02082, EC 1.1.1.34). Catalysed by hydroxymethylglutaryl-CoA reductase (NADPH): hmgA (DU500_05440).
4. (R)-Mevalonate <=> (R)-5-Phosphomevalonate. ATP + (R)-Mevalonate <=> ADP + (R)-5-Phosphomevalonate (R02245, EC 2.7.1.36). Catalysed by mevalonate kinase: mvk (DU500_11225).
5. (R)-5-Phosphomevalonate <=> trans-Anhydromevalonate 5-phosphate. Reaction R12894. No gene is listed for this step.
6. trans-Anhydromevalonate 5-phosphate <=> Isopentenyl phosphate. Reaction R12895. No gene is listed for this step.
Alternative to steps 5-6: (R)-5-Phosphomevalonate <=> Isopentenyl phosphate. (R)-5-Phosphomevalonate + ATP <=> Isopentenyl phosphate + ADP + Orthophosphate + CO2 (R10561, EC 4.1.1.99). Catalysed by phosphomevalonate decarboxylase: DU500_10255.
7. From the product of step 3: (R)-Mevalonate <=> (R)-Mevalonate 3-phosphate. Reaction R10779. No gene is listed for this step.
8. (R)-Mevalonate 3-phosphate <=> (R)-Mevalonate 3,5-bisphosphate. Reaction R10780. No gene is listed for this step.
9. (R)-Mevalonate 3,5-bisphosphate <=> Isopentenyl phosphate. Reaction R10781. No gene is listed for this step.
10. Isopentenyl phosphate <=> Isopentenyl diphosphate. ATP + Isopentenyl phosphate <=> ADP + Isopentenyl diphosphate (R10093, EC 2.7.4.26). Catalysed by isopentenyl phosphate kinase: DU500_11220.
11. Isopentenyl diphosphate <=> Dimethylallyl diphosphate (R01123, EC 5.3.3.2). Catalysed by isopentenyl-diphosphate Delta-isomerase: DU500_05695.

[Tryptophan biosynthesis, chorismate => tryptophan (module M00023, complete in this genome)]
1. Chorismate <=> Anthranilate. Chorismate + Ammonia <=> Anthranilate + Pyruvate + H2O (R00985, EC 4.1.3.27). Catalysed by anthranilate synthase component I: trpE (DU500_15135), pabB (DU500_16960); anthranilate synthase component II: DU500_15130, DU500_16965. Alternatively: Chorismate + L-Glutamine <=> Anthranilate + Pyruvate + L-Glutamate (R00986, EC 4.1.3.27). Catalysed by anthranilate synthase component I: trpE, pabB; anthranilate synthase component II: DU500_15130, DU500_16965.
2. Anthranilate <=> N-(5-Phospho-D-ribosyl)anthranilate. N-(5-Phospho-D-ribosyl)anthranilate + Diphosphate <=> Anthranilate + 5-Phospho-alpha-D-ribose 1-diphosphate (R01073, EC 2.4.2.18). Catalysed by anthranilate phosphoribosyltransferase: DU500_03045, trpD (DU500_15145).
3. N-(5-Phospho-D-ribosyl)anthranilate <=> 1-(2-Carboxyphenylamino)-1-deoxy-D-ribulose 5-phosphate (R03509, EC 5.3.1.24). Catalysed by phosphoribosylanthranilate isomerase: DU500_15140.
4. 1-(2-Carboxyphenylamino)-1-deoxy-D-ribulose 5-phosphate <=> Indoleglycerol phosphate. 1-(2-Carboxyphenylamino)-1-deoxy-D-ribulose 5-phosphate <=> Indoleglycerol phosphate + CO2 + H2O (R03508, EC 4.1.1.48). Catalysed by indole-3-glycerol phosphate synthase: DU500_08650.
5. Indoleglycerol phosphate <=> L-Tryptophan. L-Serine + Indoleglycerol phosphate <=> L-Tryptophan + D-Glyceraldehyde 3-phosphate + H2O (R02722, EC 4.2.1.20). Catalysed by tryptophan synthase alpha chain: DU500_08660; tryptophan synthase beta chain: trpB (DU500_08655), trpB (DU500_11975).

[De novo pyrimidine biosynthesis, glutamine (+ PRPP) => UMP (module M00051, complete in this genome)]
1. L-Glutamine <=> Carbamoyl phosphate. 2 ATP + L-Glutamine + HCO3- + H2O <=> 2 ADP + Orthophosphate + L-Glutamate + Carbamoyl phosphate (R00575, EC 6.3.5.5). Catalysed by carbamoyl-phosphate synthase large subunit: DU500_16465; carbamoyl-phosphate synthase small subunit: DU500_00135.
2. Carbamoyl phosphate <=> N-Carbamoyl-L-aspartate. Carbamoyl phosphate + L-Aspartate <=> Orthophosphate + N-Carbamoyl-L-aspartate (R01397, EC 2.1.3.2). Catalysed by aspartate carbamoyltransferase catalytic subunit: pyrB (DU500_12920); aspartate carbamoyltransferase regulatory subunit: DU500_12915.
3. N-Carbamoyl-L-aspartate <=> (S)-Dihydroorotate. (S)-Dihydroorotate + H2O <=> N-Carbamoyl-L-aspartate (R01993, EC 3.5.2.3). Catalysed by dihydroorotase: DU500_04670.
4. (S)-Dihydroorotate <=> Orotate. (S)-Dihydroorotate + Quinone <=> Orotate + Hydroquinone (R01868, EC 1.3.5.2). Catalysed by dihydroorotate dehydrogenase: DU500_03745.
5. Orotate + 5-Phospho-alpha-D-ribose 1-diphosphate <=> Orotidine 5'-phosphate. Orotidine 5'-phosphate + Diphosphate <=> Orotate + 5-Phospho-alpha-D-ribose 1-diphosphate (R01870, EC 2.4.2.10). Catalysed by orotate phosphoribosyltransferase: DU500_05340.
6. Orotidine 5'-phosphate <=> UMP. Orotidine 5'-phosphate <=> UMP + CO2 (R00965, EC 4.1.1.23). Catalysed by orotidine-5'-phosphate decarboxylase: pyrF (DU500_00910).

[Threonine biosynthesis, aspartate => homoserine => threonine (module M00018, complete in this genome)]
1. L-Aspartate <=> 4-Phospho-L-aspartate. ATP + L-Aspartate <=> ADP + 4-Phospho-L-aspartate (R00480, EC 2.7.2.4). Catalysed by aspartate kinase: DU500_03325.
2. 4-Phospho-L-aspartate <=> L-Aspartate 4-semialdehyde. L-Aspartate 4-semialdehyde + Orthophosphate + NADP+ <=> 4-Phospho-L-aspartate + NADPH + H+ (R02291, EC 1.2.1.11). Catalysed by aspartate-semialdehyde dehydrogenase: asd (DU500_11115).
3. L-Aspartate 4-semialdehyde <=> L-Homoserine. L-Homoserine + NAD+ <=> L-Aspartate 4-semialdehyde + NADH + H+ (R01773, EC 1.1.1.3). Catalysed by homoserine dehydrogenase: DU500_01180. Alternatively: L-Homoserine + NADP+ <=> L-Aspartate 4-semialdehyde + NADPH + H+ (R01775, EC 1.1.1.3). Catalysed by homoserine dehydrogenase: DU500_01180.
4. L-Homoserine <=> O-Phospho-L-homoserine. ATP + L-Homoserine <=> ADP + O-Phospho-L-homoserine (R01771, EC 2.7.1.39). Catalysed by homoserine kinase: DU500_00125.
5. O-Phospho-L-homoserine <=> L-Threonine. O-Phospho-L-homoserine + H2O <=> L-Threonine + Orthophosphate (R01466, EC 4.2.3.1). Catalysed by threonine synthase: DU500_02995, DU500_04535, DU500_09585.

[F420 biosynthesis, archaea (module M00378, complete in this genome)]
1. 5-Amino-6-(1-D-ribitylamino)uracil <=> 5-Amino-5-(4-hydroxybenzyl)-6-(D-ribitylimino)-5,6-dihydrouracil. 5-Amino-6-(1-D-ribitylamino)uracil + L-Tyrosine + S-Adenosyl-L-methionine <=> 5-Amino-5-(4-hydroxybenzyl)-6-(D-ribitylimino)-5,6-dihydrouracil + Iminoglycine + L-Methionine + 5'-Deoxyadenosine (R12161, EC 2.5.1.147). Catalysed by 5-amino-6-(D-ribitylamino)uracil---L-tyrosine 4-hydroxyphenyl transferase: DU500_00025.
2. 5-Amino-5-(4-hydroxybenzyl)-6-(D-ribitylimino)-5,6-dihydrouracil <=> 7,8-Didemethyl-8-hydroxy-5-deazariboflavin. 5-Amino-5-(4-hydroxybenzyl)-6-(D-ribitylimino)-5,6-dihydrouracil + S-Adenosyl-L-methionine <=> 7,8-Didemethyl-8-hydroxy-5-deazariboflavin + Ammonia + L-Methionine + 5'-Deoxyadenosine (R12162, EC 4.3.1.32). Catalysed by 7,8-didemethyl-8-hydroxy-5-deazariboflavin synthase: DU500_00010.
3. New starting compound: (2S)-2-Phospholactate <=> (2S)-Lactyl-2-diphospho-5'-guanosine. (2S)-2-Phospholactate + GTP <=> (2S)-Lactyl-2-diphospho-5'-guanosine + Diphosphate (R09397, EC 2.7.7.68). Catalysed by 2-phospho-L-lactate/phosphoenolpyruvate guanylyltransferase: cofC (DU500_00005).
4. (2S)-Lactyl-2-diphospho-5'-guanosine + 7,8-Didemethyl-8-hydroxy-5-deazariboflavin <=> Coenzyme F420-0. 7,8-Didemethyl-8-hydroxy-5-deazariboflavin + (2S)-Lactyl-2-diphospho-5'-guanosine <=> Coenzyme F420-0 + GMP (R09398, EC 2.7.8.28). Catalysed by LPPG:FO 2-phospho-L-lactate transferase: DU500_13495.
5. Coenzyme F420-0 <=> Coenzyme F420-1. Coenzyme F420-0 + GTP + L-Glutamate <=> Coenzyme F420-1 + GDP + Orthophosphate (R09399, EC 6.3.2.31). Catalysed by coenzyme F420-0:L-glutamate ligase / coenzyme F420-1:gamma-L-glutamate ligase: DU500_04155.
6. Coenzyme F420-1 <=> Coenzyme F420. Coenzyme F420-1 + GTP + L-Glutamate <=> Coenzyme F420 + GDP + Orthophosphate (R09400, EC 6.3.2.34). Catalysed by coenzyme F420-0:L-glutamate ligase / coenzyme F420-1:gamma-L-glutamate ligase: DU500_04155.

[Pyrimidine deoxyribonucleotide biosynthesis, UDP => dTTP (module M00938, complete in this genome)]
1. UDP <=> dUDP. Reaction R02018 (DU500_05650, DU500_08020, DU500_15120, DU500_05645), as in step 7 of module M00053.
2. dUDP <=> dUTP. Reaction R02331 (DU500_10160), as in step 8 of module M00053.
3. dUTP <=> dUMP. dUTP + H2O <=> dUMP + Diphosphate (R02100, EC 3.6.1.23). Catalysed by dUTP diphosphatase: DU500_04635.
4. dUMP <=> dTMP. 5,10-Methylenetetrahydrofolate + dUMP + NADPH + H+ <=> Tetrahydrofolate + dTMP + NADP+ (R06613, EC 2.1.1.148). Catalysed by thymidylate synthase (FAD): thyX (DU500_11190).
5. dTMP <=> dTDP. ATP + dTMP <=> ADP + dTDP (R02094, EC 2.7.4.9). Catalysed by dTMP kinase: DU500_16995.
6. dTDP <=> dTTP. ATP + dTDP <=> ADP + dTTP (R02093, EC 2.7.4.6). Catalysed by nucleoside-diphosphate kinase: DU500_10160.

[Bacterioruberin biosynthesis, archaea, lycopene => bacterioruberin (module M01041, complete in this genome)]
1. Lycopene <=> Dihydroisopentenyldehydrorhodopin. Dimethylallyl diphosphate + Lycopene + H2O <=> Dihydroisopentenyldehydrorhodopin + Diphosphate (R12285, EC 2.5.1.150). Catalysed by lycopene elongase/hydratase (dihydrobisanhydrobacterioruberin-forming): DU500_15105.
2. Dihydroisopentenyldehydrorhodopin <=> Isopentenyldehydrorhodopin. Dihydroisopentenyldehydrorhodopin + Acceptor <=> Isopentenyldehydrorhodopin + Reduced acceptor (R12708, EC 1.3.99.37). Catalysed by 1-hydroxy-2-isopentenylcarotenoid 3,4-desaturase: crtI (DU500_15100).
3. Isopentenyldehydrorhodopin <=> Dihydrobisanhydrobacterioruberin. Dimethylallyl diphosphate + Isopentenyldehydrorhodopin + H2O <=> Dihydrobisanhydrobacterioruberin + Diphosphate (R12286, EC 2.5.1.150). Catalysed by lycopene elongase/hydratase (dihydrobisanhydrobacterioruberin-forming): DU500_15105.
4. Dihydrobisanhydrobacterioruberin <=> Bisanhydrobacterioruberin. Dihydrobisanhydrobacterioruberin + Acceptor <=> Bisanhydrobacterioruberin + Reduced acceptor (R12709, EC 1.3.99.37). Catalysed by 1-hydroxy-2-isopentenylcarotenoid 3,4-desaturase: crtI.
5. Bisanhydrobacterioruberin <=> Monoanhydrobacterioruberin. Monoanhydrobacterioruberin <=> Bisanhydrobacterioruberin + H2O (R12712, EC 4.2.1.161). Catalysed by bisanhydrobacterioruberin hydratase: DU500_15110.
6. Monoanhydrobacterioruberin <=> Bacterioruberin. Bacterioruberin <=> Monoanhydrobacterioruberin + H2O (R12711, EC 4.2.1.161). Catalysed by bisanhydrobacterioruberin hydratase: DU500_15110.

[Pyrimidine ribonucleotide biosynthesis, UMP => UDP/UTP,CDP/CTP (module M00052, complete in this genome)]
1. UMP <=> UDP. ATP + UMP <=> ADP + UDP (R00158, EC 2.7.4.22). Catalysed by uridylate kinase: DU500_05590.
2. UDP <=> UTP. ATP + UDP <=> ADP + UTP (R00156, EC 2.7.4.6). Catalysed by nucleoside-diphosphate kinase: DU500_10160.
3. UTP <=> CTP. ATP + UTP + Ammonia <=> ADP + Orthophosphate + CTP (R00571, EC 6.3.4.2). Catalysed by CTP synthase: pyrG (DU500_00715). Alternatively: ATP + UTP + L-Glutamine + H2O <=> ADP + Orthophosphate + CTP + L-Glutamate (R00573, EC 6.3.4.2). Catalysed by CTP synthase: pyrG.
4. CTP <=> CDP. ATP + CDP <=> ADP + CTP (R00570, EC 2.7.4.6). Catalysed by nucleoside-diphosphate kinase: DU500_10160.

[Ornithine biosynthesis, mediated by LysW, glutamate => ornithine (module M00763, complete in this genome)]
1. L-Glutamate <=> LysW-L-glutamate. L-Glutamate + alpha-Aminoadipate carrier protein LysW + ATP <=> LysW-L-glutamate + ADP + Orthophosphate (R10929, EC 6.3.2.60). Catalysed by glutamate---[amino group carrier protein] ligase: lysX (DU500_03525).
2. LysW-L-glutamate <=> LysW-L-glutamyl 5-phosphate. LysW-L-glutamate + ATP <=> LysW-L-glutamyl 5-phosphate + ADP (R10930, EC 2.7.2.19). Catalysed by [amino group carrier protein]-L-2-aminoadipate/L-glutamate 6-kinase: DU500_03515.
3. LysW-L-glutamyl 5-phosphate <=> LysW-L-glutamate 5-semialdehyde. LysW-L-glutamyl 5-phosphate + NADPH + H+ <=> LysW-L-glutamate 5-semialdehyde + NADP+ + Orthophosphate (R10931, EC 1.2.1.106). Catalysed by [amino group carrier protein]-6-phospho-L-2-aminoadipate/5-phospho-L-glutamate reductase: DU500_03520.
4. LysW-L-glutamate 5-semialdehyde <=> LysW-L-ornithine. LysW-L-glutamate 5-semialdehyde + L-Glutamate <=> LysW-L-ornithine + 2-Oxoglutarate (R10932, EC 2.6.1.-). Catalysed by [amino-group carrier protein]-gamma-(L-lysyl/L-ornithyl)-L-glutamate aminotransferase: DU500_03510.
5. LysW-L-ornithine <=> L-Ornithine. LysW-L-ornithine + H2O <=> L-Ornithine + alpha-Aminoadipate carrier protein LysW (R10933, EC 3.5.1.132). Catalysed by [amino group carrier protein]-lysine/ornithine hydrolase: DU500_03505.

[Molybdenum cofactor biosynthesis, GTP => molybdenum cofactor (module M00880, complete in this genome)]
1. GTP <=> (8S)-3',8-Cyclo-7,8-dihydroguanosine 5'-triphosphate. GTP + S-Adenosyl-L-methionine + Reduced acceptor <=> (8S)-3',8-Cyclo-7,8-dihydroguanosine 5'-triphosphate + 5'-Deoxyadenosine + L-Methionine + Acceptor (R09394, EC 4.1.99.22). Catalysed by GTP 3',8-cyclase: moaA (DU500_13320).
2. (8S)-3',8-Cyclo-7,8-dihydroguanosine 5'-triphosphate <=> Precursor Z. (8S)-3',8-Cyclo-7,8-dihydroguanosine 5'-triphosphate + H2O <=> Precursor Z + Diphosphate (R11372, EC 4.6.1.17). Catalysed by cyclic pyranopterin monophosphate synthase: moaC (DU500_15865).
3. Precursor Z <=> Molybdopterin. Precursor Z + 2 Thiocarboxy-[sulfur-carrier protein] <=> Molybdopterin + 2 Sulfur-carrier protein (R09395, EC 2.8.1.12). Catalysed by molybdopterin synthase catalytic subunit: DU500_05595.
4. Molybdopterin <=> Adenylated molybdopterin. ATP + Molybdopterin <=> Diphosphate + Adenylated molybdopterin (R09726, EC 2.7.7.75). Catalysed by molybdopterin adenylyltransferase: DU500_16855.
5. Adenylated molybdopterin <=> Molybdoenzyme molybdenum cofactor. Adenylated molybdopterin + Molybdate <=> Molybdoenzyme molybdenum cofactor + AMP + H2O (R09735, EC 2.10.1.1). Catalysed by molybdopterin molybdotransferase: DU500_00180, DU500_00185, DU500_08500.

[Adenine ribonucleotide biosynthesis, IMP => ADP,ATP (module M00049, complete in this genome)]
1. IMP <=> N6-(1,2-Dicarboxyethyl)-AMP. GTP + IMP + L-Aspartate <=> GDP + Orthophosphate + N6-(1,2-Dicarboxyethyl)-AMP (R01135, EC 6.3.4.4). Catalysed by adenylosuccinate synthase: DU500_07215.
2. N6-(1,2-Dicarboxyethyl)-AMP <=> AMP. N6-(1,2-Dicarboxyethyl)-AMP <=> Fumarate + AMP (R01083, EC 4.3.2.2). Catalysed by adenylosuccinate lyase: DU500_11775.
3. AMP <=> ADP. ATP + AMP <=> 2 ADP (R00127, EC 2.7.4.3). Catalysed by adenylate kinase: DU500_01045; adenylate kinase: DU500_09285.
4. ADP <=> ATP. ATP + NDP <=> ADP + Nucleoside triphosphate (R00331, EC 2.7.4.6). Catalysed by nucleoside-diphosphate kinase: DU500_10160.

[C1-unit interconversion, prokaryotes (module M00140, complete in this genome)]
1. Tetrahydrofolate <=> 5,10-Methylenetetrahydrofolate. 5,10-Methylenetetrahydrofolate + Glycine + H2O <=> Tetrahydrofolate + L-Serine (R00945, EC 2.1.2.1). Catalysed by glycine hydroxymethyltransferase: DU500_02420, DU500_16020.
2. 5,10-Methylenetetrahydrofolate <=> 5,10-Methenyltetrahydrofolate. 5,10-Methylenetetrahydrofolate + NADP+ <=> 5,10-Methenyltetrahydrofolate + NADPH (R01220, EC 1.5.1.5). Catalysed by methylenetetrahydrofolate dehydrogenase (NADP+) / methenyltetrahydrofolate cyclohydrolase: DU500_13700, DU500_15990.
3. 5,10-Methenyltetrahydrofolate <=> 10-Formyltetrahydrofolate. 5,10-Methenyltetrahydrofolate + H2O <=> 10-Formyltetrahydrofolate + H+ (R01655, EC 3.5.4.9). Catalysed by methylenetetrahydrofolate dehydrogenase (NADP+) / methenyltetrahydrofolate cyclohydrolase: DU500_13700, DU500_15990.
4. 10-Formyltetrahydrofolate <=> Tetrahydrofolate. Tetrahydrofolate + Formate + ATP <=> ADP + Orthophosphate + 10-Formyltetrahydrofolate (R00943, EC 6.3.4.3). Catalysed by formate--tetrahydrofolate ligase: DU500_03020.

[Glycine cleavage system (module M00621, complete in this genome)]
1. Glycine + Lipoylprotein <=> [Protein]-S8-aminomethyldihydrolipoyllysine + CO2 (R03425, EC 1.4.4.2). Catalysed by glycine cleavage system P protein (glycine dehydrogenase) subunit 1: DU500_02435; glycine cleavage system P protein (glycine dehydrogenase) subunit 2: DU500_02430.
2. [Protein]-S8-aminomethyldihydrolipoyllysine + Tetrahydrofolate <=> Dihydrolipoylprotein + 5,10-Methylenetetrahydrofolate + Ammonia (R04125, EC 2.1.2.10). Catalysed by glycine cleavage system T protein (aminomethyltransferase): DU500_00810, DU500_03440, gcvT (DU500_16160).
3. Dihydrolipoylprotein <=> Lipoylprotein. Dihydrolipoylprotein + NAD+ <=> Lipoylprotein + NADH + H+ (R03815, EC 1.8.1.4). Catalysed by dihydrolipoyl dehydrogenase: lpdA.
